P1_F7 (Mvgnu/glyclact): Cysteine Metabolism
Organism: an organism or community that the file does not name
11 reactions and 16 genes.
The model file names no subsystems; reactions are grouped by the subsystem or pathway that their identifiers have in BiGG, VMH, KEGG or MetaCyc, so a group may be only a fragment of its pathway.

1. Adenylyl-sulfate kinase (ADSK), EC 2.7.1.25
   Adenosine 5'-phosphosulfate + ATP → ADP + H+ + 3'-Phosphoadenylyl sulfate  (cytosol)
   Genes: GPOEDKCD_01729

2. Phosphoadenylyl-sulfate reductase (thioredoxin) (PAPSR), EC 1.8.4.8
   3'-Phosphoadenylyl sulfate + Reduced thioredoxin → 2 H+ + Adenosine 3',5'-bisphosphate + Sulfite + Oxidized thioredoxin  (cytosol)
   Genes: GPOEDKCD_01726 or GPOEDKCD_02351 or GPOEDKCD_02376 or GPOEDKCD_03490

3. 3',5'-bisphosphate nucleotidase (BPNT), EC 3.1.3.7, 3.1.3.97
   H2O + Adenosine 3',5'-bisphosphate → AMP + Phosphate  (cytosol)

4. Alanyl aminopeptidase (cys-gly) (AMPTASECG), EC 3.4.11.1, 3.4.11.2, 3.4.11.23, 3.4.13.-, 3.4.13.18
   Cys Gly + H2O → L-Cysteine + Glycine  (cytosol)
   Genes: GPOEDKCD_00045 or GPOEDKCD_00092 or GPOEDKCD_03124 or GPOEDKCD_03918

5. Cysteine Desulfhydrase (CYSDS), EC 4.4.1.1, 4.4.1.28, 4.4.1.8
   L-Cysteine + H2O → Hydrogen sulfide + Ammonium + Pyruvate  (cytosol)
   Genes: GPOEDKCD_02638

6. Cysteine synthase (CYSS), EC 2.5.1.47, 2.5.1.65
   O-Acetyl-L-serine + Hydrogen sulfide → Acetate + L-Cysteine + H+  (cytosol)
   Genes: GPOEDKCD_00594 or GPOEDKCD_03370

7. Cysteine synthase (CYSS_2), EC 2.5.1.47, 2.5.1.65
   O-Acetyl-L-serine + Hydrogen sulfide → Acetate + L-Cysteine + H+  (cytosol)
   Genes: GPOEDKCD_03953

8. Serine O-acetyltransferase (SERAT), EC 2.3.1.30
   Acetyl-CoA + L-Serine ⇌ O-Acetyl-L-serine + CoA  (cytosol)
   Genes: GPOEDKCD_02537 or GPOEDKCD_03873

9. Cysteine synthase  Thiosulfate (AHSERL4), EC 2.5.1.47, 2.5.1.49, 4.2.99.8
   O-Acetyl-L-serine + Reduced thioredoxin + Thiosulfate → Acetate + L-Cysteine + H+ + Sulfite + Oxidized thioredoxin  (cytosol)
   Genes: GPOEDKCD_03953

10. O-acetyl-L-serine sulfhydrylase (SLCYSS), EC 2.5.1.47
   O-Acetyl-L-serine + Thiosulfate → Acetate + S-Sulfo-L-cysteine  (cytosol)
   Genes: GPOEDKCD_02432 or GPOEDKCD_03953

11. S-sulfo-L-cysteine sulfite lyase (SCYSSL)
   2 Reduced glutathione + S-Sulfo-L-cysteine → L-Cysteine + Oxidized glutathione + H+ + Sulfite  (cytosol)